gapfilled_cpd03422_c0 (C-CoMP-STC/GEM-mit1002): Naphthalene degradation
Organism: an organism or community that the file does not name
3 reactions.
The model file names no subsystems; reactions are grouped by the subsystem or pathway that their identifiers have in BiGG, VMH, KEGG or MetaCyc, so a group may be only a fragment of its pathway.

1. salicylaldehyde:NAD+ oxidoreductase, EC 1.2.1.-, 1.2.1.65
   H2O + NAD + Salicylaldehyde ⇌ NADH + 2 H+ + SALC  (cytosol)

2. naphthalene,NADH:oxygen oxidoreductase (1,2-hydroxylating), EC 1.14.12.12
   NADH + O2 + H+ + Naphthalene → NAD + cis-1,2-Dihydronaphthalene-1,2-diol  (cytosol)

3. cis-1,2-dihydronaphthalene-1,2-diol:NAD+ 1,2-oxidoreductase, EC 1.3.1.29
   NAD + cis-1,2-Dihydronaphthalene-1,2-diol → NADH + H+ + 1,2-Naphthalenediol  (cytosol)